SRR9275023.asm1 (Gibbons-Lab/2021_microbiome_course_data): PHAs Metabolism
Organism: an organism or community that the file does not name
73 reactions and 1 gene.
The model file names no subsystems; reactions are grouped by the subsystem or pathway that their identifiers have in BiGG, VMH, KEGG or MetaCyc, so a group may be only a fragment of its pathway.

reaction | equation | compartment | EC | gene rule | PMID
3R  3 Hydroxyacyl CoANADP oxidoreductase | 3 oxo 4Z decenoyl CoA + H+ + NADPH <-> 3 Hydroxy 4Z decenoyl CoA + NADP+ | cytosol | - | - | -
3 hydroxyacyl Coa dehydratase   R  3 hydroxy  4Z  decenyl CoA | 3 Hydroxy 4Z decenoyl CoA <-> 2 trans 4 cis decadienoyl CoA + H2O | cytosol | - | - | -
R hydroxy phenyl acyl CoA thioesterase  C101 | 3 Hydroxy 4Z decenoyl CoA + H2O -> 3 Hydroxy 4Z decenic acid + CoA + H+ | cytosol | - | k141_33_40 | -
R 3 Hydroxyacid Acyl CoA Synthetase  C101 | 3 Hydroxy 4Z decenic acid + ATP + CoA -> 3 Hydroxy 4Z decenoyl CoA + AMP + Diphosphate | cytosol | - | - | -
R  Hydroxyacyl CoANADP oxidoreductase | 3 oxo 5Z tetradecenyl CoA + H+ + NADPH <-> 3 hydroxy 5Z tetradecenyl CoA + NADP+ | cytosol | - | - | -
3 hydroxyacyl Coa dehydratase   3R  3 hydroxy  5Z  tetradecenyl CoA | 3 hydroxy 5Z tetradecenyl CoA <-> H2O + Trans cis tetradeca 2 5 dienoyl CoA | cytosol | - | - | -
R hydroxy acyl CoA thioesterase  C141 | 3 hydroxy 5Z tetradecenyl CoA + H2O -> 3 hydroxy 5Z tetradecenic acid + CoA + H+ | cytosol | - | k141_33_40 | -
R 3 Hydroxyacid Acyl CoA Synthetase  C141 | 3 hydroxy 5Z tetradecenic acid + ATP + CoA -> 3 hydroxy 5Z tetradecenyl CoA + AMP + Diphosphate | cytosol | - | - | -
3R  3 Hydroxyacyl CoANADP oxidoreductase | 3 oxoheptanoyl CoA + H+ + NADPH <-> 3 Hydroxyheptanoyl CoA + NADP+ | cytosol | - | - | -
3 hydroxyacyl Coa dehydratase   3R  3 hydroxyheptanoyl CoA | 3 Hydroxyheptanoyl CoA <-> H2O + Hep 2 enoyl CoA | cytosol | - | - | -
R hydroxy acyl CoA thioesterase  C70 | 3 Hydroxyheptanoyl CoA + H2O -> 3 hydroxyheptanoic acid + CoA + H+ | cytosol | - | k141_33_40 | -
R 3 Hydroxyacid Acyl CoA Synthetase  C70 | 3 hydroxyheptanoic acid + ATP + CoA -> 3 Hydroxyheptanoyl CoA + AMP + Diphosphate | cytosol | - | - | -
3R  3 Hydroxyacyl CoANADP oxidoreductase | 3 Oxononanoyl CoA + H+ + NADPH <-> 3 Hydroxynonanoyl CoA + NADP+ | cytosol | - | - | -
3 hydroxyacyl Coa dehydratase   3R  3 hydroxynonanoyl CoA | 3 Hydroxynonanoyl CoA <-> H2O + Nona 2 enoyl CoA | cytosol | - | - | -
R hydroxy acyl CoA thioesterase  C90 | 3 Hydroxynonanoyl CoA + H2O -> 3 hydroxynonanoic acid + CoA + H+ | cytosol | - | k141_33_40 | -
R 3 Hydroxyacid Acyl CoA Synthetase  C90 | 3 hydroxynonanoic acid + ATP + CoA -> 3 Hydroxynonanoyl CoA + AMP + Diphosphate | cytosol | - | - | -
R  Hydroxyacyl CoANADP oxidoreductase | 3 Oxophenyldecanoyl CoA + H+ + NADPH <-> 3 Hydroxyphenyldecanoyl CoA + NADP+ | cytosol | - | - | -
3 hydroxyacyl Coa dehydratase   3R  3 hydroxyphenyldecanoyl CoA | 3 Hydroxyphenyldecanoyl CoA <-> H2O + Phenyl deca 2 enoyl CoA | cytosol | - | - | -
R hydroxy phenyl acyl CoA thioesterase  Phenyl C100 | 3 Hydroxyphenyldecanoyl CoA + H2O -> 3 Hydroxy 10 phenyldecanoic acid + CoA + H+ | cytosol | - | k141_33_40 | -
R 3 Hydroxyacid Acyl CoA Synthetase  Phenyl C100 | 3 Hydroxy 10 phenyldecanoic acid + ATP + CoA -> 3 Hydroxyphenyldecanoyl CoA + AMP + Diphosphate | cytosol | - | - | -
R  Hydroxyacyl CoANADP oxidoreductase | 3 Oxophenylbutanoyl CoA + H+ + NADPH <-> 3 Hydroxyphenylbutanoyl CoA + NADP+ | cytosol | - | - | -
3 hydroxyacyl Coa dehydratase   3R  3 hydroxyphenylbutanoyl CoA | 3 Hydroxyphenylbutanoyl CoA <-> H2O + 4 Phenyl but 2 enoyl CoA | cytosol | - | - | -
R hydroxy phenyl acyl CoA thioesterase  Phenyl C40 | 3 Hydroxyphenylbutanoyl CoA + H2O -> 3 Hydroxyphenylbutanoic acid + CoA + H+ | cytosol | - | k141_33_40 | -
R 3 Hydroxyacid Acyl CoA Synthetase  Phenyl C40 | 3 Hydroxyphenylbutanoic acid + ATP + CoA -> 3 Hydroxyphenylbutanoyl CoA + AMP + Diphosphate | cytosol | - | - | -
R  Hydroxyacyl CoANADP oxidoreductase | 3 Oxophenylpentanoyl CoA + H+ + NADPH <-> 3 Hydroxyphenylpentanoyl CoA + NADP+ | cytosol | - | - | -
3 hydroxyacyl Coa dehydratase   3R  3 hydroxyphenylpentanoyl CoA | 3 Hydroxyphenylpentanoyl CoA <-> H2O + Phenyl pent 2 enoyl CoA | cytosol | - | - | -
R hydroxy phenyl acyl CoA thioesterase  Phenyl C50 | 3 Hydroxyphenylpentanoyl CoA + H2O -> 3 Hydroxy 5 phenylpentanoic acic + CoA + H+ | cytosol | - | k141_33_40 | -
R 3 Hydroxyacid Acyl CoA Synthetase  Phenyl C50 | 3 Hydroxy 5 phenylpentanoic acic + ATP + CoA -> 3 Hydroxyphenylpentanoyl CoA + AMP + Diphosphate | cytosol | - | - | -
R  Hydroxyacyl CoANADP oxidoreductase | 3 Oxophenylhexanoyl CoA + H+ + NADPH <-> 3 Hydroxyphenylhexanoyl CoA + NADP+ | cytosol | - | - | -
3 hydroxyacyl Coa dehydratase   3R  3 hydroxyphenylhexanoyl CoA | 3 Hydroxyphenylhexanoyl CoA <-> H2O + Phenyl hexa 2 enoyl CoA | cytosol | - | - | -
R hydroxy phenyl acyl CoA thioesterase  Phenyl C60 | 3 Hydroxyphenylhexanoyl CoA + H2O -> 3 Hydroxy 6 phenylhexanoic acid + CoA + H+ | cytosol | - | k141_33_40 | -
R 3 Hydroxyacid Acyl CoA Synthetase  Phenyl C60 | 3 Hydroxy 6 phenylhexanoic acid + ATP + CoA -> 3 Hydroxyphenylhexanoyl CoA + AMP + Diphosphate | cytosol | - | - | -
R  Hydroxyacyl CoANADP oxidoreductase | 3 Oxophenylheptanoyl CoA + H+ + NADPH <-> 3 Hydroxyphenylheptanoyl CoA + NADP+ | cytosol | - | - | -
3 hydroxyacyl Coa dehydratase   3R  3 hydroxyphenylheptanoyl CoA | 3 Hydroxyphenylheptanoyl CoA <-> H2O + Phenyl hepta 2 enoyl CoA | cytosol | - | - | -
R hydroxy phenyl acyl CoA thioesterase  Phenyl C70 | 3 Hydroxyphenylheptanoyl CoA + H2O -> 3 Hydroxy 7 phenylheptanoic acid + CoA + H+ | cytosol | - | k141_33_40 | -
R 3 Hydroxyacid Acyl CoA Synthetase  Phenyl C70 | 3 Hydroxy 7 phenylheptanoic acid + ATP + CoA -> 3 Hydroxyphenylheptanoyl CoA + AMP + Diphosphate | cytosol | - | - | -
R  Hydroxyacyl CoANADP oxidoreductase | 3 Oxophenyloctanoyl CoA + H+ + NADPH <-> 3 Hydroxyphenyloctanoyl CoA + NADP+ | cytosol | - | - | -
3 hydroxyacyl Coa dehydratase   3R  3 hydroxyphenyloctanoyl CoA | 3 Hydroxyphenyloctanoyl CoA <-> H2O + Phenyl octa 2 enoyl CoA | cytosol | - | - | -
R hydroxy phenyl acyl CoA thioesterase  Phenyl C80 | 3 Hydroxyphenyloctanoyl CoA + H2O -> 3 Hydroxy 8 phenyloctanoic acid + CoA + H+ | cytosol | - | k141_33_40 | -
R 3 Hydroxyacid Acyl CoA Synthetase  Phenyl C80 | 3 Hydroxy 8 phenyloctanoic acid + ATP + CoA -> 3 Hydroxyphenyloctanoyl CoA + AMP + Diphosphate | cytosol | - | - | -
R  Hydroxyacyl CoANADP oxidoreductase | 3 Oxophenylnonanoyl CoA + H+ + NADPH <-> 3 Hydroxyphenylnonanoyl CoA + NADP+ | cytosol | - | - | -
3 hydroxyacyl Coa dehydratase   3R  3 hydroxyphenylnonanoyl CoA | 3 Hydroxyphenylnonanoyl CoA <-> H2O + Phenyl nona 2 enoyl CoA | cytosol | - | - | -
R hydroxy phenyl acyl CoA thioesterase  Phenyl C90 | 3 Hydroxyphenylnonanoyl CoA + H2O -> 3 Hydroxy 9 phenylnonanoic acid + CoA + H+ | cytosol | - | k141_33_40 | -
R 3 Hydroxyacid Acyl CoA Synthetase  Phenyl C90 | 3 Hydroxy 9 phenylnonanoic acid + ATP + CoA -> 3 Hydroxyphenylnonanoyl CoA + AMP + Diphosphate | cytosol | - | - | -
R  Hydroxyacyl CoANADP oxidoreductase | 3 Oxo 6 acetylthiohexanoyl CoA + H+ + NADPH <-> 3 Hydroxy 6 acetylthiohexanoyl CoA + NADP+ | cytosol | - | - | -
3 hydroxyacyl Coa dehydratase   3R  3 hydroxy 6 acetylthiohexanoyl CoA | 3 Hydroxy 6 acetylthiohexanoyl CoA <-> 6 acetylthiohex 2 enoyl CoA + H2O | cytosol | - | - | -
R hydroxy acetylthio acyl CoA thioesterase  Acetylthio C60 | 3 Hydroxy 6 acetylthiohexanoyl CoA + H2O -> 3 Hydroxy 6acetylthiohexanoic acid + CoA + H+ | cytosol | - | k141_33_40 | -
R 3 Hydroxyacid Acyl CoA Synthetase  Acetylthio C60 | 3 Hydroxy 6acetylthiohexanoic acid + ATP + CoA -> 3 Hydroxy 6 acetylthiohexanoyl CoA + AMP + Diphosphate | cytosol | - | - | -
R 3 Hydroxyacid Acyl CoA Synthetase  C100 | 3 hydroxydecanoic acid + ATP + CoA -> (R)-Hydroxydecanoyl-CoA + AMP + Diphosphate | cytosol | - | - | -
R hydroxy acyl CoA thioesterase  C100 | (R)-Hydroxydecanoyl-CoA + H2O -> 3 hydroxydecanoic acid + CoA + H+ | cytosol | - | k141_33_40 | -
R 3 Hydroxyacid Acyl CoA Synthetase  C120 | 3 Hydroxydodecanoic acid + ATP + CoA -> (R)-3-Hydroxydodecanoyl-CoA + AMP + Diphosphate | cytosol | - | - | -
R hydroxy acyl CoA thioesterase  C120 | (R)-3-Hydroxydodecanoyl-CoA + H2O -> 3 Hydroxydodecanoic acid + CoA + H+ | cytosol | - | k141_33_40 | -
R 3 Hydroxyacid Acyl CoA Synthetase  C121 | 3 Hydroxydodecanoic 5 en acid + ATP + CoA -> (R)-Hydroxydodecanoyl-5-en-CoA + AMP + Diphosphate | cytosol | - | - | -
R hydroxy acyl CoA thioesterase  C121 | (R)-Hydroxydodecanoyl-5-en-CoA + H2O -> 3 Hydroxydodecanoic 5 en acid + CoA + H+ | cytosol | - | k141_33_40 | -
R 3 Hydroxyacid Acyl CoA Synthetase  C121d6 | 3 Hydroxydodecanoic 6 en acid + ATP + CoA -> 3 hydroxy 6Z dodedecenyl CoA + AMP + Diphosphate | cytosol | - | - | -
R hydroxy acyl CoA thioesterase  C121d6 | 3 hydroxy 6Z dodedecenyl CoA + H2O -> 3 Hydroxydodecanoic 6 en acid + CoA + H+ | cytosol | - | k141_33_40 | -
R 3 Hydroxyacid Acyl CoA Synthetase  C140 | 3 Hydroxytetradecanoic acid + ATP + CoA -> (R)-3-hydroxytetradecanoyl-coa + AMP + Diphosphate | cytosol | - | - | -
R hydroxy acyl CoA thioesterase  C140 | (R)-3-hydroxytetradecanoyl-coa + H2O -> 3 Hydroxytetradecanoic acid + CoA + H+ | cytosol | - | k141_33_40 | -
R 3 Hydroxyacid Acyl CoA Synthetase  C141 | 3 hydroxy cis myristol 7 en + ATP + CoA -> (R)-3-hydroxy-cis-myristol-7-eoyl-CoA + AMP + Diphosphate | cytosol | - | - | -
R hydroxy acyl CoA thioesterase  C141 | (R)-3-hydroxy-cis-myristol-7-eoyl-CoA + H2O -> 3 hydroxy cis myristol 7 en + CoA + H+ | cytosol | - | k141_33_40 | -
R 3 Hydroxyacid Acyl CoA Synthetase  C142 | 3 hydroxy 5Z 8Z tetradecedienic acid + ATP + CoA -> 3 hydroxy 5Z 8Z tetradecedienyl CoA + AMP + Diphosphate | cytosol | - | - | -
3 hydroxyacyl Coa dehydratase   3R  3 hydroxy 5Z 8Z  tetradecedienyl CoA | 3 hydroxy 5Z 8Z tetradecedienyl CoA <-> H2O + Trans cis cis tetradec 2 5 8 trienoyl CoA | cytosol | - | - | -
R hydroxy acyl CoA thioesterase  C142 | 3 hydroxy 5Z 8Z tetradecedienyl CoA + H2O -> 3 hydroxy 5Z 8Z tetradecedienic acid + CoA + H+ | cytosol | - | k141_33_40 | -
R 3 Hydroxyacid Acyl CoA Synthetase  C160 | 3 Hydroxyhexadecanoic acid + ATP + CoA -> 3 Hydroxyhexadecanoyl CoA + AMP + Diphosphate | cytosol | - | - | -
R hydroxy acyl CoA thioesterase  C160 | 3 Hydroxyhexadecanoyl CoA + H2O -> 3 Hydroxyhexadecanoic acid + CoA + H+ | cytosol | - | k141_33_40 | -
R 3 Hydroxyacid Acyl CoA Synthetase  C50 | 3 Hydroxypentanoic acid + ATP + CoA -> 3 Hydroxpypentoyl CoA + AMP + Diphosphate | cytosol | - | - | -
R hydroxy acyl CoA thioesterase  C50 | 3 Hydroxpypentoyl CoA + H2O -> 3 Hydroxypentanoic acid + CoA + H+ | cytosol | - | k141_33_40 | -
R 3 Hydroxyacid Acyl CoA Synthetase  C60 | 3 hydroxyhexanoic acid + ATP + CoA -> (R)-Hydroxyhexanoyl-CoA + AMP + Diphosphate | cytosol | - | - | -
R hydroxy acyl CoA thioesterase  C60 | (R)-Hydroxyhexanoyl-CoA + H2O -> 3 hydroxyhexanoic acid + CoA + H+ | cytosol | - | k141_33_40 | -
R 3 Hydroxyacid Acyl CoA Synthetase  C80 | 3 hydroxyoctanoic acid + ATP + CoA -> (R)-Hydroxyoctanoyl-CoA + AMP + Diphosphate | cytosol | - | - | -
R hydroxy acyl CoA thioesterase  C80 | (R)-Hydroxyoctanoyl-CoA + H2O -> 3 hydroxyoctanoic acid + CoA + H+ | cytosol | - | k141_33_40 | -
R 3 Hydroxyacid Acyl CoA Synthetase  Acetylthio C40 | 3 Hydroxy 4 acetylthiobutanoic acid + ATP + CoA -> 3 Hydroxy 4 acetylthiobutanyl CoA + AMP + Diphosphate | cytosol | - | - | -
R hydroxy acetylthio acyl CoA thioesterase  Acetylthio C40 | 3 Hydroxy 4 acetylthiobutanyl CoA + H2O -> 3 Hydroxy 4 acetylthiobutanoic acid + CoA + H+ | cytosol | - | k141_33_40 | -